A KEGG organism pathway
Organism: Bifidobacterium animalis subsp. lactis DSM 10140 (Prokaryotes > Bacteria > Actinomycetota > Bifidobacterium)
Derived from the reference map by orthology, which does not show that the pathway is active here.

Genes:
- Balat_1311: hypothetical protein [K24915]
- Balat_0052: glycoside hydrolase family protein [K01201; EC 3.2.1.45]
- Balat_1418: glucan endo-1,6-beta-glucosidase [K01201; EC 3.2.1.45]

The pathway described above: Lysosome - Bifidobacterium animalis subsp. lactis DSM 10140
KEGG pathway blt04142
Class: Cellular Processes > Transport and catabolism

Lysosomes are membrane-delimited organelles in animal cells serving as the cell's main digestive compartment to which all sorts of macromolecules are delivered for degradation. They contain more than 40 hydrolases in an acidic environment (pH of about 5). After synthesis in the ER, lysosomal enzymes are decorated with mannose-6-phosphate residues, which are recognized by mannose-6-phosphate receptors in the trans-Golgi network. They are packaged into clathrin-coated vesicles and are transported to late endosomes. Substances for digestion are acquired by the lysosomes via a series of processes including endocytosis, phagocytosis, and autophagy.
